AGORA2 Stenotrophomonas maltophilia R551 3: Purine catabolism
Organism: Stenotrophomonas maltophilia R551 3
10 reactions and 20 genes.

1. 5aizc decarboxylase, EC 4.1.1.21
   5-amino-1-(5-phospho-D-ribosyl)imidazole-4-carboxylate + H+ -> 5-amino-1-(5-phospho-D-ribosyl)imidazole + CO2  (cytosol)
   Genes: (SMAL_RS07035 and SMAL_RS07030) or SMAL_RS07035 or SMAL_RS07030

2. 5-Hydroxyisourate amidohydrolase
   5-Hydroxyisourate + H2O <-> 5-Hydroxy-2-oxo-4-ureido-2,5-dihydro-1H-imidazole-5-carboxylate + H+  (cytosol)
   Genes: SMAL_RS13915 or WP_012511647.1

3. adenosine hydrolase, EC 3.2.2.8
   Adenosine + H2O -> Adenine + D-ribose  (cytosol)
   Genes: (SMAL_RS05510 or SMAL_RS16540 or WP_012511989.1) or (SMAL_RS03190 or SMAL_RS09150 or WP_012510067.1)

4. 5-Nucleotidase (IMP), EC 3.1.3.5, 3.1.3.99
   H2O + IMP -> Inosine + phosphate  (cytosol)
   Genes: WP_012511563.1 or SMAL_RS13240

5. Purine-Nucleoside Phosphorylase (Inosine), EC 2.4.2.1, 2.4.2.15
   Inosine + phosphate <-> Hypoxanthine + alpha-D-Ribose 1-phosphate  (cytosol)
   Genes: WP_012510596.1

6. Purine-Nucleoside Phosphorylase (Guanosine), EC 2.4.2.1, 2.4.2.15
   Guanosine + phosphate <-> Guanine + alpha-D-Ribose 1-phosphate  (cytosol)
   Genes: WP_012510596.1

7. 5-Ureido-4-imidazole carboxylate hydrolase
   5-Ureido-4-imidazole carboxylate + H2O + 2 H+ <-> 4-Amino-5-imidazolecarboxylic acid + CO2 + Ammonium  (cytosol)
   Genes: WP_012510788.1 or WP_012511532.1 or SMAL_RS13030 or SMAL_RS08445

8. Ureidoglycine aminohydrolase, EC 3.5.3.26
   H2O + Ureidoglycine <-> Ammonium + (-)-Ureidoglycolate  (cytosol)
   Genes: WP_012510788.1 or SMAL_RS13030 or WP_012511532.1 or SMAL_RS08445

9. Xanthine phosphoribosyltransferase, reversible, EC 2.4.2.22, 2.4.2.8
   Diphosphate + Xanthosine 5-phosphate <-> 5-Phospho-alpha-D-ribose 1-diphosphate + Xanthine  (cytosol)
   Genes: WP_006382796.1 or SMAL_RS15095

10. Xanthine:NAD+ Oxidoreductase, EC 1.17.1.4
   H2O + NAD+ + Xanthine -> H+ + NADH + Urate  (cytosol)
   Genes: SMAL_RS10180